model_Lplantarum_diamond_sampler (BioSystemsUM/merlinv4_paper): beta-Alanine metabolism
Organism: Lactiplantibacillus plantarum WCFS1
3 reactions and 2 genes.

1. 3-Aminopropanal + NAD+ + H2O <=> beta-Alanine + NADH + H+, EC 1.2.1.19, 1.2.1.5, 1.2.1.3
   H2O + 3-Aminopropanal + NAD+ <=> H+ + beta-Alanine + NADH  (inside)
   Genes: lp_2873

2. L-Aspartate <=> beta-Alanine + CO2, EC 4.1.1.15, 4.1.1.11
   L-Aspartate <=> beta-Alanine + CO2  (inside)
   Genes: lp_0579

3. 4-Aminobutyraldehyde + NAD+ + H2O <=> 4-Aminobutanoate + NADH + H+, EC 1.2.1.19, 1.2.1.3
   H2O + NAD+ + 4-Aminobutyraldehyde <=> H+ + NADH + 4-Aminobutanoate  (inside)
   Genes: lp_2873